One subsystem of Generic genome-scale metabolic model of Homo sapiens (saracardoso/Metabolic_Models), a genome-scale metabolic model of Homo sapiens: 8 reactions and 9 genes.

1. Phosphatidylinositol-3,4-Bisphosphate 4-Phosphatase, EC 3.1.3.66
   H2O + phosphatidylinositol-4,5-bisphosphate ⇌ 1-phosphatidyl-1D-myo-inositol-5-phosphate + Pi  (nucleus)
   Evidence: PMID 11756679, 7556092, 7567999, 9295334, 9356448

2. Phosphatidylinositol-3,4,5-Trisphosphate 3-Phosphatase, EC 3.1.3.67
   1-phosphatidyl-1D-myo-inositol-5-phosphate + H2O → PI pool + Pi  (nucleus)
   Evidence: PMID 7556092, 9367831

3. Phospholipase D, EC 3.1.4.4
   H2O + PI pool → H+ + inositol + phosphatidate-LD-PI pool  (cytosol)
   Genes: PLD2
   Evidence: PMID 3135804

4. Phospholipase D, EC 3.1.4.4
   H2O + PI pool → H+ + inositol + phosphatidate-LD-PI pool  (endoplasmic reticulum)
   Genes: PLD1
   Evidence: PMID 3135804

5. Phosphatidylinositol-3,4-Bisphosphate 4-Phosphatase, EC 3.1.3.66
   H2O + phosphatidylinositol-4,5-bisphosphate ⇌ Pi + 1-phosphatidyl-1D-myo-inositol-5-phosphate  (mitochondria)
   Genes: OXSM
   Evidence: PMID 11756679, 7556092, 7567999, 9295334, 9356448

6. 1-Phosphatidylinositol 4-Kinase, EC 2.7.1.67
   ATP + 1-phosphatidyl-1D-myo-inositol-5-phosphate → ADP + H+ + phosphatidylinositol-4,5-bisphosphate  (mitochondria)
   Genes: PI4KB or PI4KA
   Evidence: PMID 10358929, 11493657, 7961848, 9211928

7. 1-Phosphatidylinositol-4-Phosphate 5-Kinase, EC 2.7.1.68
   ATP + phosphatidylinositol-3,5-bisphosphate → ADP + H+ + phosphatidylinositol-3,4,5-trisphosphate  (endoplasmic reticulum)
   Genes: PIP4K2A or PIP4K2C or PIP4K2B
   Evidence: PMID 10231032, 10358929, 11493657, 9211928

8. Phosphatidylinositol-3,4,5-Trisphosphate 3-Phosphatase, EC 3.1.3.67
   H2O + phosphatidylinositol-3,4,5-trisphosphate ⇌ phosphatidylinositol-3,5-bisphosphate + Pi  (endoplasmic reticulum)
   Genes: TPTE2
   Evidence: PMID 7556092

Genes: OXSM, PIP4K2A, PIP4K2C, PIP4K2B, PI4KB, PI4KA, TPTE2, PLD2, PLD1

Subsystem: Phosphatidylinositol phosphate metabolism